One subsystem of AGORA2 Salmonella enterica subsp enterica serovar Enteritidis str CDC 2010K 1725, a genome-scale metabolic model of Salmonella enterica subsp enterica serovar Enteritidis str CDC 2010K 1725, version 2.01: 23 reactions and 18 genes.

1. 4-amino-4-deoxychorismate synthase, EC 2.6.1.85
   chorismate + L-glutamine => 4-amino-4-deoxychorismate + L-glutamate  (cytosol)
   Genes: 886726.3.2087_22.peg or 886726.3.769_21.peg
   MetaNetX MNXR30623

2. 4-aminobenzoate synthase, EC 4.1.3.38
   4-amino-4-deoxychorismate => 4-Aminobenzoate + proton + Pyruvate  (cytosol)
   Genes: 886726.3.2774.peg
   MetaNetX MNXR467

3. dihydropteroate synthase, EC 2.5.1.15
   2-Amino-4-hydroxy-6-hydroxymethyl-7,8-dihydropteridine + 4-Aminobenzoate => Dihydropteroate + Water  (cytosol)
   Genes: SEEE1725_RS43405
   MetaNetX MNXR1587

4. dihydrofolate synthase, EC 6.3.2.12
   ATP + Dihydropteroate + L-glutamate => ADP + 7,8-Dihydrofolate + proton + hydrogenphosphate  (cytosol)
   Genes: 886726.3.3774_11_19.peg
   MetaNetX MNXR32670

5. dihydrofolate reductase, EC 1.5.1.3
   7,8-Dihydrofolate + Nicotinamide adenine dinucleotide phosphate <=> Folate + Nicotinamide adenine dinucleotide phosphate - reduced  (cytosol)
   Genes: SEEE1725_RS39920
   MetaNetX MNXR2269

6. Dihydrofolate Reductase, EC 1.5.1.3
   7,8-Dihydrofolate + proton + Nicotinamide adenine dinucleotide phosphate - reduced <=> Nicotinamide adenine dinucleotide phosphate + 5,6,7,8-Tetrahydrofolate  (cytosol)
   Genes: 886726.3.3415_12.peg
   Rhea 15012; KEGG R00939; MetaNetX MNXR97401

7. TetrahydrofolateL-glutamate gamma-ligase (ADP-forming), EC 6.3.2.17
   ATP + L-glutamate + 5,6,7,8-Tetrahydrofolate => ADP + proton + hydrogenphosphate + Tetrahydrofolyl-[Glu](2)  (cytosol)
   Genes: 886726.3.3774_11_19.peg
   MetaNetX MNXR82872

8. dihydropteroate synthase, EC 2.5.1.15
   2-Amino-4-hydroxy-6-hydroxymethyl-7,8-dihydropteridine diphosphate + 4-Aminobenzoate => Dihydropteroate + Diphosphate  (cytosol)
   Genes: 886726.3.4131.peg
   MetaNetX MNXR69004

9. Folylpolyglutamate Synthetase (10Fthf), EC 6.3.2.17
   10-Formyltetrahydrofolate + ATP + 4 L-glutamate => 10-formyltetrahydrofolate-[Glu](5) + ADP + 3 Water + proton + hydrogenphosphate  (cytosol)
   Genes: SEEE1725_RS41655 and SEEE1725_RS41655
   MetaNetX MNXR81305

10. Meso-diaminopimelate D-dehydrogenase, EC 1.4.1.16
   meso-2,6-Diaminoheptanedioate + Water + Nicotinamide adenine dinucleotide phosphate <=> proton + L-2-Amino-6-oxopimelate + Nicotinamide adenine dinucleotide phosphate - reduced + Ammonium  (cytosol)
   Genes: 886726.3.3779.peg or 886726.3.4422.peg
   MetaNetX MNXR93769

11. Dihydroneopterin triphosphate pyrophosphatase, EC 3.6.1.-
   7,8-dihydroneopterin 3-triphosphate(4-) + Water => Dihydroneopterin monophosphate + proton + Diphosphate  (cytosol)
   MetaNetX MNXR1717

12. Dihydroneopterin monophosphate dephosphorylase, EC 3.6.1.-
   Dihydroneopterin monophosphate + Water => Dihydroneopterin + hydrogenphosphate  (cytosol)
   MetaNetX MNXR1716

13. dihydroneopterin aldolase, EC 4.1.2.25
   Dihydroneopterin => 2-Amino-4-hydroxy-6-hydroxymethyl-7,8-dihydropteridine + glycolaldehyde  (cytosol)
   Genes: 886726.3.4214_7.peg
   MetaNetX MNXR1567

14. 2-amino-4-hydroxy-6-hydroxymethyldihydropteridine diphosphokinase, EC 2.7.6.3
   2-Amino-4-hydroxy-6-hydroxymethyl-7,8-dihydropteridine + ATP => 2-Amino-4-hydroxy-6-hydroxymethyl-7,8-dihydropteridine diphosphate + AMP + proton  (cytosol)
   Genes: 886726.3.3306.peg
   MetaNetX MNXR55638

15. 5-Formethyltetrahydrofolate Cyclo-Ligase, EC 6.3.3.2
   5-formyltetrahydrofolate(2-) + ATP => ADP + 5,10-Methenyltetrahydrofolate + hydrogenphosphate  (cytosol)
   Genes: SEEE1725_RS44540
   Rhea 10491; KEGG R02301; MetaNetX MNXR99668

16. Methenyltetrahydrofolate Cyclohydrolase, EC 3.5.4.9
   Water + 5,10-Methenyltetrahydrofolate <=> 10-Formyltetrahydrofolate + proton  (cytosol)
   Genes: SEEE1725_RS30065 and SEEE1725_RS30065
   Rhea 23703; KEGG R01655; MetaNetX MNXR101748

17. formyltetrahydrofolate deformylase, EC 3.5.1.10
   10-Formyltetrahydrofolate + Water => Formate + proton + 5,6,7,8-Tetrahydrofolate  (cytosol)
   Genes: SEEE1725_RS34050
   MetaNetX MNXR2317

18. Methylenetetrahydrofolate Dehydrogenase (NADP), EC 1.5.1.5
   5,10-Methylenetetrahydrofolate + Nicotinamide adenine dinucleotide phosphate <=> 5,10-Methenyltetrahydrofolate + Nicotinamide adenine dinucleotide phosphate - reduced  (cytosol)
   Genes: SEEE1725_RS30065 and SEEE1725_RS30065
   Rhea 22815; KEGG R01220; MetaNetX MNXR101749

19. methylenetetrahydrofolate reductase NADPH2, EC 1.5.1.20
   5-Methyltetrahydrofolate + Nicotinamide adenine dinucleotide phosphate <=> 2 proton + 5,10-Methylenetetrahydrofolate + Nicotinamide adenine dinucleotide phosphate - reduced  (cytosol)
   Genes: SEEE1725_RS24925
   MetaNetX MNXR3645

20. GTP 7, 8-8, 9-Dihydrolase, EC 3.5.4.16
   GTP + Water => Formamidopyrimidine nucleoside triphosphate  (cytosol)
   Genes: SEEE1725_RS38340
   MetaNetX MNXR2834

21. Formamidopyrimidine Nucleoside Triphosphate 7, 8-8, 9-Dihydrolase, EC 3.5.4.16
   Formamidopyrimidine nucleoside triphosphate + Water => 2,5-Diaminopyrimidine nucleoside triphosphate + Formate + proton  (cytosol)
   Genes: SEEE1725_RS38340
   MetaNetX MNXR85297

22. GTP 7, 8-8, 9-Dihydrolase, EC 3.5.4.16
   2,5-Diaminopyrimidine nucleoside triphosphate => 2,5-Diamino-6-(5-triphosphoryl-3,4-trihydroxy-2-oxopentyl)- amino-4-oxopyrimidine  (cytosol)
   Genes: SEEE1725_RS38340
   MetaNetX MNXR74388

23. 2-Amino-4-Hydroxy-6- (Erythro-1, 2, 3-Trihydroxypropyl) Dihydropteridine Triphosphate 7, 8-8, 9-Dihydrolase, EC 3.5.4.16
   7,8-dihydroneopterin 3-triphosphate(4-) + Water => 2,5-Diamino-6-(5-triphosphoryl-3,4-trihydroxy-2-oxopentyl)- amino-4-oxopyrimidine  (cytosol)
   Genes: SEEE1725_RS38340
   MetaNetX MNXR74304

Genes: 886726.3.2774.peg, 886726.3.2087_22.peg, 886726.3.769_21.peg, 886726.3.3779.peg, 886726.3.4422.peg, SEEE1725_RS39920, 886726.3.3415_12.peg, 886726.3.3774_11_19.peg, 886726.3.4214_7.peg, SEEE1725_RS43405, 886726.3.4131.peg, SEEE1725_RS41655, SEEE1725_RS44540, SEEE1725_RS34050, 886726.3.3306.peg, SEEE1725_RS24925, SEEE1725_RS30065, SEEE1725_RS38340

Subsystem: Folate metabolism